ecYeast7_proteomics (DD-DeCaF/model): Reactions with no subsystem (part 1 of 5)
Organism: Saccharomyces cerevisiae S288C
1303 reactions and 10 genes.

1. 3-hexaprenyl-4,5-dihydroxybenzoate hydroxylase
   3-hexaprenyl-4-hydroxybenzoic acid + 0.5 oxygen → 3-hexaprenyl-4,5-dihydroxybenzoic acid  (cytoplasm)

2. 4-hydroxybenzoate formation
   4-hydroxybenzoyl-CoA + H2O → 4-hydroxybenzoate + CoA + H+  (mitochondrion)

3. 5'-nucleotidase (CMP)
   CMP + H2O → cytidine + phosphate  (cytoplasm)
   Genes: PHM8 [YER037W] or SDT1 [YGL224C]

4. r_0314No1
   5.78704e-05 prot_Q06549 + cytidine + H+ + H2O → ammonium + uridine  (cytoplasm)

5. pyrimidine-nucleoside phosphorylase (uracil)
   phosphate + uridine → alpha-D-ribose 1-phosphate + uracil  (cytoplasm)

6. pyrimidine-nucleoside phosphorylase (uracil) (reversible)
   alpha-D-ribose 1-phosphate + uracil → phosphate + uridine  (cytoplasm)

7. r_1077No1
   0.0301932 prot_P27515 + ATP + uridine → ADP + H+ + UMP  (cytoplasm)

8. 5'-nucleotidase (UMP)
   H2O + UMP → phosphate + uridine  (cytoplasm)
   Genes: PHM8 [YER037W] or SDT1 [YGL224C]

9. r_1078No1
   0.0301932 prot_P27515 + GTP + uridine → GDP + H+ + UMP  (cytoplasm)

10. yeast 8 biomass pseudoreaction
   0.805843 (1->3)-beta-D-glucan [cell envelope] + 0.269246 (1->6)-beta-D-glucan [cell envelope] + 0.481815 Ala-tRNA(Ala) [cytoplasm] + 0.046 AMP [cytoplasm] + 0.168761 Arg-tRNA(Arg) [cytoplasm] + 0.106802 Asn-tRNA(Asn) [cytoplasm] + 0.312424 Asp-tRNA(Asp) [cytoplasm] + 64.105 ATP [cytoplasm] + 9.47381e-07 chitin [cytoplasm] + 0.0447 CMP [cytoplasm] + 0.00693108 Cys-tRNA(Cys) [cytoplasm] + 0.0036 dAMP [cytoplasm] + 0.0024 dCMP [cytoplasm] + 0.0024 dGMP [cytoplasm] + 0.0036 dTMP [cytoplasm] + 0.110687 Gln-tRNA(Gln) [cytoplasm] + 0.31694 Glu-tRNA(Glu) [cytoplasm] + 0.304968 Gly-tRNA(Gly) [cytoplasm] + 0.491217 glycogen [cytoplasm] + 0.046 GMP [cytoplasm] + 64.105 H2O [cytoplasm] + 0.0696259 His-tRNA(His) [cytoplasm] + 0.202367 Ile-tRNA(Ile) [cytoplasm] + 0.311269 Leu-tRNA(Leu) [cytoplasm] + lipid [cytoplasm] + 0.300557 Lys-tRNA(Lys) [cytoplasm] + 0.765389 mannan [cytoplasm] + 0.0532433 Met-tRNA(Met) [cytoplasm] + 0.140617 Phe-tRNA(Phe) [cytoplasm] + 0.172962 Pro-tRNA(Pro) [cytoplasm] + 0.00099 riboflavin [cytoplasm] + 0.1947 Ser-tRNA(Ser) [cytoplasm] + 0.02 sulphate [cytoplasm] + 0.201001 Thr-tRNA(Thr) [cytoplasm] + 0.0221687 trehalose [cytoplasm] + 0.0298247 Trp-tRNA(Trp) [cytoplasm] + 0.107117 Tyr-tRNA(Tyr) [cytoplasm] + 0.0599 UMP [cytoplasm] + 0.277873 Val-tRNA(Val) [cytoplasm] + 1e-06 heme a [cytoplasm] → 64.105 ADP [cytoplasm] + biomass [cytoplasm] + 59.305 H+ [cytoplasm] + 63.529 phosphate [cytoplasm] + 0.481815 tRNA(Ala), cytoplasmic [cytoplasm] + 0.168761 tRNA(Arg), cytoplasmic [cytoplasm] + 0.106802 tRNA(Asn), cytoplasmic [cytoplasm] + 0.312424 tRNA(Asp), cytoplasmic [cytoplasm] + 0.00693108 tRNA(Cys), cytoplasmic [cytoplasm] + 0.110687 tRNA(Gln), cytoplasmic [cytoplasm] + 0.31694 tRNA(Glu), cytoplasmic [cytoplasm] + 0.304968 tRNA(Gly), cytoplasmic [cytoplasm] + 0.0696259 tRNA(His), cytoplasmic [cytoplasm] + 0.202367 tRNA(Ile), cytoplasmic [cytoplasm] + 0.311269 tRNA(Leu), cytoplasmic [cytoplasm] + 0.300557 tRNA(Lys), cytoplasmic [cytoplasm] + 0.0532433 tRNA(Met), cytoplasmic [cytoplasm] + 0.140617 tRNA(Phe), cytoplasmic [cytoplasm] + 0.172962 tRNA(Pro), cytoplasmic [cytoplasm] + 0.1947 tRNA(Ser), cytoplasmic [cytoplasm] + 0.201001 tRNA(Thr), cytoplasmic [cytoplasm] + 0.0298247 tRNA(Trp), cytoplasmic [cytoplasm] + 0.107117 tRNA(Tyr), cytoplasmic [cytoplasm] + 0.277873 tRNA(Val), cytoplasmic [cytoplasm]

11. r_0157No1
   2.31481e-06 prot_P40825 + ATP + L-alanine + tRNA(Ala), cytoplasmic → Ala-tRNA(Ala) + AMP + diphosphate  (cytoplasm)

12. r_0313No1
   1.95618e-06 prot_P53852 + ATP + L-cysteine + tRNA(Cys), cytoplasmic → AMP + Cys-tRNA(Cys) + diphosphate  (cytoplasm)

13. r_0478No1
   4.43027e-05 prot_P13188 + ATP + L-glutamine + tRNA(Gln), cytoplasmic → AMP + diphosphate + Gln-tRNA(Gln)  (cytoplasm)

14. r_0479No1
   0.000126263 prot_P46655 + ATP + L-glutamate + tRNA(Glu), cytoplasmic → AMP + diphosphate + Glu-tRNA(Glu)  (cytoplasm)

15. arm_r_0512
   ATP + L-glycine + tRNA(Gly), cytoplasmic → pmet_r_0512  (cytoplasm)

16. r_0512No1
   pmet_r_0512 + 0.000380518 prot_P0C5L4 → AMP + diphosphate + Gly-tRNA(Gly)  (cytoplasm)

17. r_0512No2
   pmet_r_0512 + 0.000380518 prot_Q06817 → AMP + diphosphate + Gly-tRNA(Gly)  (cytoplasm)

18. r_0539No1
   6.94444e-06 prot_P07263 + ATP + L-histidine + tRNA(His), cytoplasmic → AMP + diphosphate + His-tRNA(His)  (cytoplasm)

19. r_0665No1
   3.45495e-06 prot_P09436 + ATP + L-isoleucine + tRNA(Ile), cytoplasmic → AMP + diphosphate + Ile-tRNA(Ile)  (cytoplasm)

20. r_0701No1
   7.40741e-06 prot_P26637 + ATP + L-leucine + tRNA(Leu), cytoplasmic → AMP + diphosphate + Leu-tRNA(Leu)  (cytoplasm)

21. r_0711No1
   6.07829e-06 prot_P15180 + ATP + L-lysine + tRNA(Lys), cytoplasmic → AMP + diphosphate + Lys-tRNA(Lys)  (cytoplasm)

22. r_0729No1
   1.11111e-05 prot_P00958 + ATP + L-methionine + tRNA(Met), cytoplasmic → AMP + diphosphate + Met-tRNA(Met)  (cytoplasm)

23. r_0852No1
   4.6066e-07 prot_P15624 + 4.6066e-07 prot_P15625 + ATP + L-phenylalanine + tRNA(Phe), cytoplasmic → AMP + diphosphate + Phe-tRNA(Phe)  (cytoplasm)

24. r_0941No1
   4.96032e-05 prot_P38708 + ATP + L-proline + tRNA(Pro), cytoplasmic → AMP + diphosphate + H+ + Pro-tRNA(Pro)  (cytoplasm)

25. arm_r_0995
   ATP + L-serine + tRNA(Ser), cytoplasmic → pmet_r_0995  (cytoplasm)

26. r_0995No1
   pmet_r_0995 + 4.56871e-05 prot_P07284 → AMP + diphosphate + Ser-tRNA(Ser)  (cytoplasm)

27. r_0995No2
   pmet_r_0995 + 4.56871e-05 prot_P38705 → AMP + diphosphate + Ser-tRNA(Ser)  (cytoplasm)

28. r_1042No1
   8.3668e-05 prot_P04801 + ATP + L-threonine + tRNA(Thr), cytoplasmic → AMP + diphosphate + Thr-tRNA(Thr)  (cytoplasm)

29. r_1057No1
   1.13379e-05 prot_Q12109 + ATP + L-tryptophan + tRNA(Trp), cytoplasmic → AMP + diphosphate + Trp-tRNA(Trp)  (cytoplasm)

30. r_1066No1
   6.03865e-05 prot_P36421 + ATP + L-tyrosine + tRNA(Tyr), cytoplasmic → AMP + diphosphate + Tyr-tRNA(Tyr)  (cytoplasm)

31. r_1089No1
   5.55556e-06 prot_P07806 + ATP + L-valine + tRNA(Val), cytoplasmic → AMP + diphosphate + Val-tRNA(Val)  (cytoplasm)

32. r_1072No1
   1.28008e-06 prot_P15700 + ATP + UMP → ADP + UDP  (cytoplasm)

33. r_4045No1
   1.38889e-05 prot_Q04179 + H2O + uridine → D-ribose + uracil  (cytoplasm)

34. r_0969No1
   5.81004e-06 prot_P25332 + ATP + D-ribose → ADP + H+ + ribose-5-phosphate  (cytoplasm)

35. thiazole phosphate synthesis (ribose 5-phosphate)
   H+ + L-cysteine + L-glycine + O-acetyl-L-homoserine + ribose-5-phosphate → 4-methyl-5-(2-phosphonooxyethyl)thiazole + acetate + ammonium + CO2 + gamma-aminobutyrate + 3 H2O + pyruvate  (cytoplasm)

36. r_1036No1
   1.19732e-06 prot_P41835 + 4-amino-2-methyl-5-diphosphomethylpyrimidine + 4-methyl-5-(2-phosphonooxyethyl)thiazole + H+ → diphosphate + TMP  (cytoplasm)

37. thiamin phosphatase
   H2O + TMP → phosphate + thiamine  (cytoplasm)

38. thiaminase
   H2O + thiamine → 4-amino-5-hydroxymethyl-2-methylpyrimidine + 5-(2-hydroxyethyl)-4-methylthiazole + H+  (cytoplasm)

39. arm_r_0561
   4-amino-5-hydroxymethyl-2-methylpyrimidine + ATP → pmet_r_0561  (cytoplasm)

40. r_0561No1
   pmet_r_0561 + 0.00396825 prot_Q08224 → 4-amino-2-methyl-5-phosphomethylpyrimidine + ADP + H+  (cytoplasm)

41. arm_r_0903
   4-amino-2-methyl-5-phosphomethylpyrimidine + ATP → pmet_r_0903  (cytoplasm)

42. r_0903No1
   pmet_r_0903 + 0.00396825 prot_Q08224 → 4-amino-2-methyl-5-diphosphomethylpyrimidine + ADP  (cytoplasm)

43. r_0903No2
   pmet_r_0903 + 0.00396825 prot_Q08975 → 4-amino-2-methyl-5-diphosphomethylpyrimidine + ADP  (cytoplasm)

44. r_0903No3
   pmet_r_0903 + 0.00396825 prot_Q06490 → 4-amino-2-methyl-5-diphosphomethylpyrimidine + ADP  (cytoplasm)

45. r_0561No2
   pmet_r_0561 + 0.00396825 prot_Q08975 → 4-amino-2-methyl-5-phosphomethylpyrimidine + ADP + H+  (cytoplasm)

46. r_0561No3
   pmet_r_0561 + 0.00396825 prot_Q06490 → 4-amino-2-methyl-5-phosphomethylpyrimidine + ADP + H+  (cytoplasm)

47. r_0556No1
   4.9781e-06 prot_P41835 + 5-(2-hydroxyethyl)-4-methylthiazole + ATP → 4-methyl-5-(2-phosphonooxyethyl)thiazole + ADP + H+  (cytoplasm)

48. r_1034No1
   0.00295508 prot_P35202 + ATP + thiamine → AMP + H+ + TDP  (cytoplasm)

49. r_1035No1
   0.00295508 prot_P35202 + ATP + TDP → ADP + TTP  (cytoplasm)

50. thiamine-phosphate kinase
   ATP + TMP → ADP + TDP  (cytoplasm)

51. arm_r_0112
   acetate + ATP + CoA → pmet_r_0112  (cytoplasm)

52. r_0112No1
   pmet_r_0112 + 4.45157e-06 prot_Q01574 → acetyl-CoA + AMP + diphosphate  (cytoplasm)

53. serine O-acetyltransferase
   acetyl-CoA + L-serine → CoA + O-acetyl-L-serine  (cytoplasm)

54. r_0312No1
   1.15741e-05 prot_P06106 + hydrogen sulfide + O-acetyl-L-serine → acetate + H+ + L-cysteine  (cytoplasm)

55. thiazole phosphate synthesis (xylulose 5-phosphate)
   D-xylulose 5-phosphate + H+ + L-cysteine + L-glycine + O-acetyl-L-homoserine → 4-methyl-5-(2-phosphonooxyethyl)thiazole + acetate + ammonium + CO2 + gamma-aminobutyrate + 3 H2O + pyruvate  (cytoplasm)

56. arm_r_0958
   ATP + bicarbonate + pyruvate → pmet_r_0958  (cytoplasm)

57. r_0958No1
   pmet_r_0958 + 4.62963e-06 prot_P32327 → ADP + H+ + oxaloacetate + phosphate  (cytoplasm)

58. r_0884No1
   4.48029e-06 prot_P10963 + ATP + oxaloacetate → ADP + CO2 + phosphoenolpyruvate  (cytoplasm)

59. r_0065No1
   6.49013e-07 prot_P08566 + 3-phosphoshikimic acid + phosphoenolpyruvate → 5-O-(1-carboxyvinyl)-3-phosphoshikimic acid + phosphate  (cytoplasm)

60. r_0279No1
   2.75755e-05 prot_P28777 + 5-O-(1-carboxyvinyl)-3-phosphoshikimic acid → chorismate + phosphate  (cytoplasm)

61. chorismate pyruvate lyase
   chorismate → 4-hydroxybenzoate + pyruvate  (cytoplasm)

62. arm_r_0959
   H+ + pyruvate → pmet_r_0959  (cytoplasm)

63. r_0959No1
   pmet_r_0959 + 4.48029e-06 prot_P26263 → acetaldehyde + CO2  (cytoplasm)

64. arm_r_0960
   acetaldehyde + H+ + pyruvate → pmet_r_0960  (cytoplasm)

65. r_0960No1
   pmet_r_0960 + 4.48029e-06 prot_P26263 → (R)-acetoin + CO2  (cytoplasm)

66. r_0003_REVNo1
   1.26263e-09 prot_P39714 + (R)-acetoin + H+ + NADH → (R,R)-2,3-butanediol + NAD  (cytoplasm)

67. r_0003No1
   2.33035e-08 prot_P39714 + (R,R)-2,3-butanediol + NAD → (R)-acetoin + H+ + NADH  (cytoplasm)

68. r_0960No2
   pmet_r_0960 + 4.48029e-06 prot_P06169 → (R)-acetoin + CO2  (cytoplasm)

69. arm_r_2115
   acetaldehyde + H+ + NADH → pmet_r_2115  (cytoplasm)

70. r_2115No1
   pmet_r_2115 + 7.93651e-08 prot_P38113 → ethanol + NAD  (cytoplasm)

71. arm_r_0159
   acetyl-CoA + ethanol → pmet_r_0159  (cytoplasm)

72. r_0159No2
   pmet_r_0159 + 7.14082e-08 prot_P40353 → CoA + ethyl acetate  (cytoplasm)

73. r_0163No1
   3.08642e-07 prot_P00331 + ethanol + NAD → acetaldehyde + H+ + NADH  (cytoplasm)

74. r_2116No1
   8.76271e-06 prot_P47771 + acetaldehyde + H2O + NAD → acetate + H+ + NADH  (cytoplasm)

75. r_2115No2
   pmet_r_2115 + 3.08642e-07 prot_P00330 → ethanol + NAD  (cytoplasm)

76. r_0959No2
   pmet_r_0959 + 4.48029e-06 prot_P06169 → acetaldehyde + CO2  (cytoplasm)

77. r_2112No1
   1.38198e-06 prot_P47039 + L-kynurenine + pyruvate → L-alanine + kynurenic acid  (cytoplasm)

78. 8-amino-7-oxononanoate synthase
   L-alanine + pimeloyl-CoA → 8-amino-7-oxononanoate + CO2 + CoA + 4 H+  (cytoplasm)

79. r_0457No1
   3.51617e-07 prot_Q05902 + glutathione + L-alanine → L-cysteinylglycine + L-gamma-glutamyl-L-alanine  (cytoplasm)

80. r_2119No1
   1.80375e-07 prot_P38840 + 3-(4-hydroxyphenyl)pyruvate + L-alanine → L-tyrosine + pyruvate  (cytoplasm)

81. L-tyrosine N-formyltransferase
   10-formyl-THF + L-tyrosine → H+ + N-formyl-L-tyrosine + THF  (cytoplasm)
   Genes: DIT1 [YDR403W]

82. r_0763No1
   2.17865e-05 prot_P21595 + 2.17865e-05 prot_P21623 + H+ + 2 N-formyl-L-tyrosine + NADPH → N,N'-diformyldityrosine + NADP(+)  (cytoplasm)

83. r_0466No1
   4.38966e-07 prot_P11412 + D-glucose 6-phosphate + NADP(+) → 6-O-phosphono-D-glucono-1,5-lactone + H+ + NADPH  (cytoplasm)

84. arm_r_0091
   6-O-phosphono-D-glucono-1,5-lactone + H2O → pmet_r_0091  (cytoplasm)

85. r_0091No1
   pmet_r_0091 + 2.77778e-05 prot_P53315 → 6-phospho-D-gluconate + H+  (cytoplasm)

86. arm_r_0889
   6-phospho-D-gluconate + NADP(+) → pmet_r_0889  (cytoplasm)

87. r_0889No1
   pmet_r_0889 + 7.63126e-06 prot_P53319 → CO2 + D-ribulose 5-phosphate + NADPH  (cytoplasm)

88. r_0038No1
   6.31313e-06 prot_Q99258 + D-ribulose 5-phosphate → 2-hydroxy-3-oxobutyl phosphate + formate + H+  (cytoplasm)

89. r_0967No1
   0.00365497 prot_P50861 + 2-hydroxy-3-oxobutyl phosphate + 5-amino-6-(D-ribitylamino)uracil → 6,7-dimethyl-8-(1-D-ribityl)lumazine + 2 H2O + phosphate  (cytoplasm)

90. r_0968No1
   0.00208073 prot_P38145 + 2 6,7-dimethyl-8-(1-D-ribityl)lumazine → 5-amino-6-(D-ribitylamino)uracil + riboflavin  (cytoplasm)

91. r_0965No1
   3.90137e-05 prot_Q03778 + ATP + riboflavin → ADP + FMN + H+  (cytoplasm)

92. r_1000_REVNo1
   1.80375e-05 prot_P32614 + FMN + succinate → FMNH2 + fumarate  (cytoplasm)

93. r_1000No1
   1.80375e-05 prot_P32614 + FMNH2 + fumarate → FMN + succinate  (cytoplasm)

94. r_0455_REVNo1
   1.80375e-05 prot_P32614 + FAD + succinate → FADH2 + fumarate  (cytoplasm)

95. r_0452No1
   2.68384e-07 prot_P08417 + fumarate + H2O → (S)-malate  (cytoplasm)

96. r_0714No1
   2.01288e-06 prot_P22133 + (S)-malate + NAD → H+ + NADH + oxaloacetate  (cytoplasm)

97. r_0714_REVNo1
   2.28436e-09 prot_P22133 + H+ + NADH + oxaloacetate → (S)-malate + NAD  (cytoplasm)

98. r_0452_REVNo1
   2.68384e-07 prot_P08417 + (S)-malate → fumarate + H2O  (cytoplasm)

99. r_0453No1
   3.26797e-05 prot_P28272 + (S)-dihydroorotate + fumarate → orotate + succinate  (cytoplasm)

100. arm_r_0820_REV
   orotate + PRPP → pmet_r_0820_REV  (cytoplasm)

101. r_0820_REVNo1
   pmet_r_0820_REV + 2.57202e-05 prot_P13298 → diphosphate + orotidine 5'-(dihydrogen phosphate)  (cytoplasm)

102. arm_r_0820
   diphosphate + orotidine 5'-(dihydrogen phosphate) → pmet_r_0820  (cytoplasm)

103. r_0820No1
   pmet_r_0820 + 0.000213675 prot_P13298 → orotate + PRPP  (cytoplasm)

104. r_0139No1
   2.97725e-05 prot_P49435 + adenine + PRPP → AMP + diphosphate  (cytoplasm)

105. r_0527No1
   3.62161e-06 prot_Q04178 + guanine + PRPP → diphosphate + GMP  (cytoplasm)

106. 5'-nucleotidase (GMP)
   GMP + H2O → guanosine + phosphate  (cytoplasm)
   Genes: PHM8 [YER037W]

107. guanosine kinase
   ATP + guanosine → ADP + GMP + H+  (cytoplasm)

108. r_0528No1
   7.0502e-07 prot_P15454 + ATP + GMP → ADP + GDP  (cytoplasm)

109. r_0529No1
   7.0502e-07 prot_P15454 + dATP + GMP → dADP + GDP  (cytoplasm)

110. dADP deamination
   dADP + H+ + H2O → ammonium + dIDP  (cytoplasm)

111. r_0802No1
   1.33227e-07 prot_P36010 + ATP + dIDP → ADP + dITP  (cytoplasm)

112. r_0802_REVNo1
   2.08855e-05 prot_P36010 + ADP + dITP → ATP + dIDP  (cytoplasm)

113. deoxyadenylate kinase (reversible)
   ADP + dADP → ATP + dAMP  (cytoplasm)

114. 5'-nucleotidase (dAMP)
   dAMP + H2O → 2'-deoxyadenosine + phosphate  (cytoplasm)

115. r_0328No1
   5.05051e-05 prot_P53909 + 2'-deoxyadenosine + H+ + H2O → 2'-deoxyinosine + ammonium  (cytoplasm)

116. deoxyadenylate kinase
   ATP + dAMP → ADP + dADP  (cytoplasm)

117. r_0796No1
   1.33227e-07 prot_P36010 + ATP + dADP → ADP + dATP  (cytoplasm)

118. dATP deamination
   dATP + H+ + H2O → ammonium + dITP  (cytoplasm)

119. r_0529_REVNo1
   7.0502e-07 prot_P15454 + dADP + GDP → dATP + GMP  (cytoplasm)

120. r_0949No1
   3.17098e-07 prot_Q05788 + guanosine + phosphate → alpha-D-ribose 1-phosphate + guanine  (cytoplasm)

121. arm_r_0907
   alpha-D-ribose 1-phosphate → pmet_r_0907  (cytoplasm)

122. r_0907No1
   pmet_r_0907 + 1.29199e-06 prot_P33401 → ribose-5-phosphate  (cytoplasm)

123. arm_r_0916
   ATP + ribose-5-phosphate → pmet_r_0916  (cytoplasm)

124. r_0916No1
   pmet_r_0916 + 4.57775e-06 prot_P0C5L1 + 4.57775e-06 prot_Q12265 → AMP + H+ + PRPP  (cytoplasm)

125. r_0562No1
   1.213e-05 prot_Q04178 + hypoxanthine + PRPP → diphosphate + IMP  (cytoplasm)

126. arm_r_0565
   H2O + IMP + NAD → pmet_r_0565  (cytoplasm)

127. r_0565No1
   pmet_r_0565 + 0.000694444 prot_P38697 → H+ + NADH + xanthosine-5-phosphate  (cytoplasm)

128. 5'-nucleotidase (XMP)
   H2O + xanthosine-5-phosphate → phosphate + xanthosine  (cytoplasm)

129. r_0514No1
   9.10747e-05 prot_P38625 + ATP + H2O + L-glutamine + xanthosine-5-phosphate → AMP + diphosphate + GMP + 2 H+ + L-glutamate  (cytoplasm)

130. 2-keto-4-methylthiobutyrate transamination
   4-methylthio-2-oxobutanoate + L-glutamate → 2-oxoglutarate + L-methionine  (cytoplasm)

131. arm_r_0471
   2-oxoglutarate + ammonium + H+ + NADPH → pmet_r_0471  (cytoplasm)

132. r_0471No1
   pmet_r_0471 + 9.69556e-09 prot_P39708 → H2O + L-glutamate + NADP(+)  (cytoplasm)

133. arm_r_0018
   2-oxoadipic acid + L-glutamate → pmet_r_0018  (cytoplasm)

134. r_0018No1
   pmet_r_0018 + 1.80375e-07 prot_P10356 → 2-oxoglutarate + L-2-aminoadipate  (cytoplasm)

135. r_0472No1
   3.96825e-06 prot_Q12680 + 2-oxoglutarate + H+ + L-glutamine + NADH → 2 L-glutamate + NAD  (cytoplasm)

136. r_0460No1
   2.72598e-08 prot_P32477 + ATP + L-cysteine + L-glutamate → ADP + H+ + L-gamma-glutamyl-L-cysteine + phosphate  (cytoplasm)

137. r_0485No1
   5.05051e-06 prot_Q08220 + ATP + L-gamma-glutamyl-L-cysteine + L-glycine → ADP + glutathione + H+ + phosphate  (cytoplasm)

138. r_0443No1
   0.00104037 prot_P32771 + formaldehyde + glutathione + NAD → H+ + NADH + S-formylglutathione  (cytoplasm)

139. r_0987No1
   9.74659e-06 prot_P40363 + H2O + S-formylglutathione → formate + glutathione + H+  (cytoplasm)

140. r_0987_REVNo1
   0.000154321 prot_P40363 + formate + glutathione + H+ → H2O + S-formylglutathione  (cytoplasm)

141. arm_r_0483
   2 glutathione + hydrogen peroxide → pmet_r_0483  (cytoplasm)

142. r_0483No1
   pmet_r_0483 + 4.14594e-07 prot_P38143 → glutathione disulfide + 2 H2O  (cytoplasm)

143. arm_r_0481
   glutathione disulfide + H+ + NADPH → pmet_r_0481  (cytoplasm)

144. r_0481No1
   pmet_r_0481 + 3.08642e-07 prot_P25373 + 3.08642e-07 prot_P41921 → 2 glutathione + NADP(+)  (cytoplasm)

145. r_0697No1
   1.52625e-07 prot_P50107 + glutathione + methylglyoxal → (R)-S-lactoylglutathione  (cytoplasm)

146. r_0553No1
   2.83736e-07 prot_Q05584 + (R)-S-lactoylglutathione + H2O → (R)-lactate + glutathione + H+  (cytoplasm)

147. r_0487No1
   1.70416e-05 prot_P14065 + glycerol + NADP(+) → glycerone + H+ + NADPH  (cytoplasm)

148. r_0659No1
   1.08932e-06 prot_P41939 + isocitrate + NADP(+) → 2-oxoglutarate + CO2 + NADPH  (cytoplasm)

149. r_0819No1
   0.00834168 prot_P07991 + 2-oxoglutarate + ornithine → L-glutamate + L-glutamic 5-semialdehyde  (cytoplasm)

150. r_0468No1
   7.84683e-07 prot_P32264 + ATP + L-glutamate → ADP + L-gamma-glutamyl phosphate  (cytoplasm)

151. r_0473No1
   6.45995e-07 prot_P54885 + H+ + L-gamma-glutamyl phosphate + NADPH → L-glutamic 5-semialdehyde + NADP(+) + phosphate  (cytoplasm)

152. L-glutamate 5-semialdehyde dehydratase
   L-glutamic 5-semialdehyde → 1-pyrroline-5-carboxylate + H+ + H2O  (cytoplasm)

153. L-glutamate 5-semialdehyde dehydratase (reversible)
   1-pyrroline-5-carboxylate + H+ + H2O → L-glutamic 5-semialdehyde  (cytoplasm)

154. r_0957No1
   6.94444e-08 prot_P32263 + 1-pyrroline-5-carboxylate + 2 H+ + NADPH → L-proline + NADP(+)  (cytoplasm)

155. r_0676No1
   2.33035e-08 prot_Q05016 + L-allothreonine + NADP(+) → H+ + L-2-amino-3-oxobutanoate + NADPH  (cytoplasm)

156. glycine C-acetyltransferase
   CoA + L-2-amino-3-oxobutanoate → acetyl-CoA + L-glycine  (cytoplasm)

157. diamine transaminase
   acetyl-CoA + spermine → CoA + H+ + N(1)-acetylspermine  (cytoplasm)

158. r_0936No1
   7.12251e-06 prot_P50264 + H2O + N(1)-acetylspermine + oxygen → 3-aminopropanal + hydrogen peroxide + N(1)-acetylspermidine  (cytoplasm)

159. r_0929No1
   7.12251e-06 prot_P50264 + H2O + N(1)-acetylspermidine + oxygen → 3-aminopropanal + hydrogen peroxide + N-acetylputrescine  (cytoplasm)

160. spermidine acetyltransferase
   acetyl-CoA + spermidine → CoA + H+ + N(1)-acetylspermidine  (cytoplasm)

161. r_0103No1
   0.00026455 prot_P41338 + 2 acetyl-CoA → acetoacetyl-CoA + CoA  (cytoplasm)

162. r_0559No1
   6.03865e-05 prot_P54839 + acetoacetyl-CoA + acetyl-CoA + H2O → 3-hydroxy-3-methylglutaryl-CoA + CoA + H+  (cytoplasm)

163. arm_r_0558
   3-hydroxy-3-methylglutaryl-CoA + 2 H+ + 2 NADPH → pmet_r_0558  (cytoplasm)

164. r_0558No1
   pmet_r_0558 + 0.00533563 prot_P12684 → (R)-mevalonate + CoA + 2 NADP(+)  (cytoplasm)

165. r_0735No1
   9.74659e-06 prot_P07277 + (R)-mevalonate + ATP → (R)-5-phosphomevalonic acid + ADP + H+  (cytoplasm)

166. r_0904No1
   8.16993e-05 prot_P24521 + (R)-5-phosphomevalonic acid + ATP → (R)-5-diphosphomevalonic acid + ADP  (cytoplasm)

167. r_0739No1
   5.66893e-05 prot_P32377 + (R)-5-diphosphomevalonic acid + ATP → ADP + CO2 + isopentenyl diphosphate + phosphate  (cytoplasm)

168. geranylgeranyltranstransferase
   geranylgeranyl diphosphate + isopentenyl diphosphate → diphosphate + pentaprenyl diphosphate  (cytoplasm)

169. r_0667No1
   9.29023e-09 prot_P15496 + isopentenyl diphosphate → prenyl diphosphate  (cytoplasm)

170. r_0667_REVNo1
   9.29023e-09 prot_P15496 + prenyl diphosphate → isopentenyl diphosphate  (cytoplasm)

171. r_0736No1
   9.74659e-06 prot_P07277 + (R)-mevalonate + CTP → (R)-5-phosphomevalonic acid + CDP + H+  (cytoplasm)

172. r_0795No1
   1.33227e-07 prot_P36010 + ATP + CDP → ADP + CTP  (cytoplasm)

173. ribonucleoside-triphosphate reductase (CTP)
   CTP + TRX1 → dCTP + H2O + TRX1 disulphide  (cytoplasm)
   Genes: TRX2 [YGR209C]

174. r_0327No1
   4.87329e-05 prot_P06773 + dCTP + H+ + H2O → ammonium + dUTP  (cytoplasm)

175. r_0803_REVNo1
   2.08855e-05 prot_P36010 + ADP + dUTP → ATP + dUDP  (cytoplasm)

176. r_0803No1
   1.33227e-07 prot_P36010 + ATP + dUDP → ADP + dUTP  (cytoplasm)

177. arm_r_1038
   H+ + NADPH + TRX1 disulphide → pmet_r_1038  (cytoplasm)

178. r_1038No1
   pmet_r_1038 + 8.34168e-06 prot_P22803 + 8.34168e-06 prot_P29509 → NADP(+) + TRX1  (cytoplasm)

179. r_0690No1
   2.52525e-05 prot_Q05016 + L-serine + NADP(+) → H+ + L-alpha-formylglycine + NADPH  (cytoplasm)

180. r_0939No1
   1.63015e-06 prot_P20049 + NADP(+) + prephenate → 3-(4-hydroxyphenyl)pyruvate + CO2 + NADPH  (cytoplasm)

181. r_1063No1
   2.31481e-07 prot_P53090 + 3-(4-hydroxyphenyl)pyruvate + L-glutamate → 2-oxoglutarate + L-tyrosine  (cytoplasm)

182. r_0851No1
   2.31481e-07 prot_P53090 + 2-oxoglutarate + L-phenylalanine → keto-phenylpyruvate + L-glutamate  (cytoplasm)

183. r_0854No1
   1.38889e-05 prot_Q06408 + H+ + keto-phenylpyruvate → CO2 + phenylacetaldehyde  (cytoplasm)

184. arm_r_0169
   H+ + NADH + phenylacetaldehyde → pmet_r_0169  (cytoplasm)

185. r_0169No1
   pmet_r_0169 + 1.68759e-07 prot_P38113 → 2-phenylethanol + NAD  (cytoplasm)

186. arm_r_0162
   2-phenylethanol + acetyl-CoA → pmet_r_0162  (cytoplasm)

187. r_0162No2
   pmet_r_0162 + 7.14082e-08 prot_P40353 → CoA + phenethyl acetate  (cytoplasm)

188. r_0169No2
   pmet_r_0169 + 1.26263e-09 prot_P32771 → 2-phenylethanol + NAD  (cytoplasm)

189. r_0169No3
   pmet_r_0169 + 3.08642e-07 prot_P00330 → 2-phenylethanol + NAD  (cytoplasm)

190. arm_r_0171
   H+ + NADPH + phenylacetaldehyde → pmet_r_0171  (cytoplasm)

191. r_0171No1
   pmet_r_0171 + 5.34188e-06 prot_P25377 → 2-phenylethanol + NADP(+)  (cytoplasm)

192. r_1023No1
   1.22911e-05 prot_P38067 + H2O + NADP(+) + succinic semialdehyde → 2 H+ + NADPH + succinate  (cytoplasm)

193. r_0815_REVNo1
   0.000153468 prot_P31373 + H+ + L-cystathionine + succinate → L-cysteine + O-succinyl-L-homoserine  (cytoplasm)

194. r_0311No1
   2.29568e-06 prot_P47164 + L-cysteine + O-acetyl-L-homoserine → acetate + H+ + L-cystathionine  (cytoplasm)

195. r_0308No1
   0.00030525 prot_P53101 + H2O + L-cystathionine → ammonium + L-homocysteine + pyruvate  (cytoplasm)

196. r_0085No1
   0.000841751 prot_Q02590 + 5-methyltetrahydropteroyltri-L-glutamic acid + L-homocysteine → L-methionine + tetrahydropteroyltri-L-glutamic acid  (cytoplasm)

197. arm_r_0726
   ATP + H2O + L-methionine → pmet_r_0726  (cytoplasm)

198. r_0726No1
   pmet_r_0726 + 0.000185185 prot_P19358 → diphosphate + phosphate + S-adenosyl-L-methionine  (cytoplasm)

199. cholestenol delta-isomerase, lumped reaction
   oxygen + S-adenosyl-L-methionine + zymosterol → ergosta-5,7,22,24(28)-tetraen-3beta-ol + H+ + 2 H2O + S-adenosyl-L-homocysteine  (cytoplasm)

200. lipid pseudoreaction
   0.001583 1-phosphatidyl-1D-myo-inositol + 5.6e-05 14-demethyllanosterol + 0.000417 complex sphingolipid + 9.6e-05 episterol + 0.000125 ergosta-5,7,22,24(28)-tetraen-3beta-ol + 0.0056 ergosterol + 0.000812 ergosterol ester + 0.000206 fatty acid + 0.000114 fecosterol + 3.2e-05 lanosterol + 0.00039 phosphatidyl-L-serine + 0.00288 phosphatidylcholine + 0.000697 phosphatidylethanolamine + 0.000781 triglyceride + 1.5e-05 zymosterol → lipid  (cytoplasm)

201. r_0541No1
   1.60565e-06 prot_P38074 + L-histidine + S-adenosyl-L-methionine → H+ + N(pros)-methyl-L-histidine + S-adenosyl-L-homocysteine  (cytoplasm)

202. arm_r_0544
   L-homocysteine + S-adenosyl-L-methionine → pmet_r_0544  (cytoplasm)

203. r_0544No1
   pmet_r_0544 + 0.000730994 prot_Q12525 → H+ + L-methionine + S-adenosyl-L-homocysteine  (cytoplasm)

204. r_0544No2
   pmet_r_0544 + 0.000730994 prot_Q08985 → H+ + L-methionine + S-adenosyl-L-homocysteine  (cytoplasm)

205. r_0782No1
   1.60565e-06 prot_Q05874 + nicotinamide + S-adenosyl-L-methionine → 1-methylnicotinamide + S-adenosyl-L-homocysteine  (cytoplasm)

206. r_0986No1
   0.0252525 prot_P25087 + S-adenosyl-L-methionine + zymosterol → fecosterol + H+ + S-adenosyl-L-homocysteine  (cytoplasm)

207. r_1082No1
   7.30994e-06 prot_P36150 + 2 S-adenosyl-L-methionine + uroporphyrinogen III → H+ + precorrin-2 + 2 S-adenosyl-L-homocysteine  (cytoplasm)

208. r_0998No1
   8.2672e-07 prot_P15807 + NAD + precorrin-2 → H+ + NADH + sirohydrochlorin  (cytoplasm)

209. r_0999No1
   8.2672e-07 prot_P15807 + iron + sirohydrochlorin → 3 H+ + siroheme  (cytoplasm)

210. r_0726No2
   pmet_r_0726 + 0.000185185 prot_P10659 → diphosphate + phosphate + S-adenosyl-L-methionine  (cytoplasm)

211. r_0309No1
   1.29199e-05 prot_P32582 + L-homocysteine + L-serine → H2O + L-cystathionine  (cytoplasm)

212. r_0310No1
   0.000153468 prot_P31373 + H2O + L-cystathionine → 2-oxobutanoate + ammonium + L-cysteine  (cytoplasm)

213. r_0815No1
   0.000192901 prot_P31373 + L-cysteine + O-succinyl-L-homoserine → H+ + L-cystathionine + succinate  (cytoplasm)

214. r_0905No1
   9.57854e-05 prot_P40506 + (R)-4'-phosphopantothenic acid + CTP + L-cysteine → CMP + diphosphate + H+ + N-[(R)-4-phosphonopantothenoyl]-L-cysteine  (cytoplasm)

215. phosphopantothenoylcysteine decarboxylase
   H+ + N-[(R)-4-phosphonopantothenoyl]-L-cysteine → CO2 + pantetheine 4'-phosphate  (cytoplasm)
   Genes: (CAB3 [YKL088W] and SIS2 [YKR072C] and VHS3 [YOR054C]) or (CAB3 [YKL088W] and SIS2 [YKR072C]) or (CAB3 [YKL088W] and VHS3 [YOR054C]) or CAB3 [YKL088W]

216. r_0841No1
   5.72384e-05 prot_P53332 + ATP + H+ + pantetheine 4'-phosphate → 3'-dephospho-CoA + diphosphate  (cytoplasm)

217. dephospho-CoA kinase
   3'-dephospho-CoA + ATP → ADP + CoA + H+  (cytoplasm)

218. r_0727No1
   0.000841751 prot_Q02590 + 5-methyltetrahydrofolate + L-homocysteine → H+ + L-methionine + THF  (cytoplasm)

219. r_0502No1
   4.34028e-07 prot_P37291 + L-serine + THF → 5,10-methylenetetrahydrofolate + H2O + L-glycine  (cytoplasm)

220. r_0731No1
   0.000170416 prot_Q02046 + 5,10-methylenetetrahydrofolate + NAD → 5,10-methenyl-THF + NADH  (cytoplasm)

221. r_1045No1
   5.78704e-06 prot_P06785 + 5,10-methylenetetrahydrofolate + dUMP → dihydrofolic acid + dTMP  (cytoplasm)

222. r_0344No1
   1.27421e-06 prot_P07807 + dihydrofolic acid + H+ + NADPH → NADP(+) + THF  (cytoplasm)

223. arm_r_1031
   ATP + L-glutamate + THF → pmet_r_1031  (cytoplasm)

224. r_1031No1
   pmet_r_1031 + 0.000138889 prot_P36001 → 5,6,7,8-tetrahydrofolyl-L-glutamic acid + ADP + H+ + phosphate  (cytoplasm)

225. arm_r_1031_REV
   5,6,7,8-tetrahydrofolyl-L-glutamic acid + ADP + H+ + phosphate → pmet_r_1031_REV  (cytoplasm)

226. r_1031_REVNo1
   pmet_r_1031_REV + 0.000138889 prot_P36001 → ATP + L-glutamate + THF  (cytoplasm)

227. r_0469No1
   3.68357e-06 prot_Q04792 + H+ + L-glutamate → CO2 + gamma-aminobutyrate  (cytoplasm)

228. r_0470No1
   1.15741e-05 prot_P33327 + H2O + L-glutamate + NAD → 2-oxoglutarate + ammonium + H+ + NADH  (cytoplasm)

229. r_1029No1
   1.11111e-05 prot_Q12358 + 2-oxoglutarate + oxygen + taurine → aminoacetaldehyde + CO2 + H+ + succinate + sulphite  (cytoplasm)

230. r_1027No1
   1.78063e-06 prot_P39692 + 1.78063e-06 prot_P47169 + 5 H+ + 3 NADPH + sulphite → 3 H2O + hydrogen sulfide + 3 NADP(+)  (cytoplasm)

231. r_0813No1
   2.31481e-05 prot_P06106 + hydrogen sulfide + O-acetyl-L-homoserine → acetate + H+ + L-homocysteine  (cytoplasm)

232. r_1056No1
   7.93651e-07 prot_P53090 + 2-oxoglutarate + L-tryptophan → indole-3-pyruvate + L-glutamate  (cytoplasm)

233. arm_r_0567
   H+ + indole-3-pyruvate → pmet_r_0567  (cytoplasm)

234. r_0567No1
   pmet_r_0567 + 4.48029e-06 prot_P26263 → CO2 + indol-3-ylacetaldehyde  (cytoplasm)

235. arm_r_0186
   H+ + indol-3-ylacetaldehyde + NADH → pmet_r_0186  (cytoplasm)

236. r_0186No1
   pmet_r_0186 + 1.68759e-07 prot_P38113 → NAD + tryptophol  (cytoplasm)

237. r_0186No2
   pmet_r_0186 + 1.26263e-09 prot_P32771 → NAD + tryptophol  (cytoplasm)

238. r_0186No3
   pmet_r_0186 + 3.08642e-07 prot_P00330 → NAD + tryptophol  (cytoplasm)

239. r_0567No2
   pmet_r_0567 + 4.48029e-06 prot_P06169 → CO2 + indol-3-ylacetaldehyde  (cytoplasm)

240. r_0476No1
   1.6909e-06 prot_P32288 + ammonium + ATP + L-glutamate → ADP + H+ + L-glutamine + phosphate  (cytoplasm)

241. glutaminase
   H2O + L-glutamine → ammonium + L-glutamate  (cytoplasm)

242. r_0538No1
   6.77507e-05 prot_P07172 + 3-(imidazol-4-yl)-2-oxopropyl dihydrogen phosphate + L-glutamate → 2-oxoglutarate + L-histidinol phosphate  (cytoplasm)

243. arm_r_0018_REV
   2-oxoglutarate + L-2-aminoadipate → pmet_r_0018_REV  (cytoplasm)

244. r_0018_REVNo1
   pmet_r_0018_REV + 9.99201e-07 prot_P10356 → 2-oxoadipic acid + L-glutamate  (cytoplasm)

245. r_0918No1
   4.92169e-06 prot_P33330 + 3-phospho-hydroxypyruvate + L-glutamate → 2-oxoglutarate + 3-phospho-serine  (cytoplasm)

246. r_0659_REVNo1
   1.08932e-06 prot_P41939 + 2-oxoglutarate + CO2 + NADPH → isocitrate + NADP(+)  (cytoplasm)

247. r_0662No1
   2.10438e-05 prot_P28240 + isocitrate → glyoxylate + succinate  (cytoplasm)

248. arm_r_0716
   acetyl-CoA + glyoxylate + H2O → pmet_r_0716  (cytoplasm)

249. r_0716No1
   pmet_r_0716 + 1.44676e-05 prot_P21826 → (S)-malate + CoA + H+  (cytoplasm)

250. r_0716No2
   pmet_r_0716 + 1.44676e-05 prot_P30952 → (S)-malate + CoA + H+  (cytoplasm)

251. r_2305_REVNo1
   9.69218e-07 prot_P19414 + isocitrate → cis-aconitate + H2O  (cytoplasm)

252. spontaneous cis-aconitate(3-) to trans-aconitate
   cis-aconitate → trans-aconitate  (cytoplasm)

253. spontaneous cis-aconitate(3-) to trans-aconitate (reversible)
   trans-aconitate → cis-aconitate  (cytoplasm)

254. r_2305No1
   9.69218e-07 prot_P19414 + cis-aconitate + H2O → isocitrate  (cytoplasm)

255. r_0303_REVNo1
   9.69218e-07 prot_P19414 + cis-aconitate + H2O → citrate  (cytoplasm)

256. r_0303No1
   9.69218e-07 prot_P19414 + citrate → cis-aconitate + H2O  (cytoplasm)

257. r_1063_REVNo1
   5.55556e-07 prot_P53090 + 2-oxoglutarate + L-tyrosine → 3-(4-hydroxyphenyl)pyruvate + L-glutamate  (cytoplasm)

258. r_0989No1
   6.94444e-08 prot_P38999 + H+ + L-allysine + L-glutamate + NADPH → H2O + L-saccharopine + NADP(+)  (cytoplasm)

259. r_0988No1
   1.47754e-05 prot_P38998 + H2O + L-saccharopine + NAD → 2-oxoglutarate + H+ + L-lysine + NADH  (cytoplasm)